One subsystem of AGORA2 Streptococcus agalactiae FSL S3 170, a genome-scale metabolic model of Streptococcus agalactiae FSL S3 170, version 2.01: 133 reactions and 39 genes.

reaction | equation | compartment | EC | gene rule | PMID
14-methyl-hexa-decanoyl-ACP[acyl-carrier-protein] transferase | 14-methyl-hexa-decanoyl-ACP + CoA <=> acyl carrier protein + fa12coa,Anteiso-C17:0 CoA Anteisoheptadecanoyl-CoA | cytosol | 2.3.1.180 | WP_001044784.1 or SAG0034_RS20030 | -
2-methylbutanoyl-CoA[acyl-carrier-protein] transferase | 2-methylbutanoyl-CoA(4-) + acyl carrier protein <=> 2-methylbutanoyl-ACP,2-methylbutyryl-ACP + CoA | cytosol | 2.3.1.180 | SAG0034_RS20030 or WP_001044784.1 | -
12-methyl-tetra-decanoyl-ACP[acyl-carrier-protein] transferase | 12-methyl-tetra-decanoyl-ACP + CoA <=> acyl carrier protein + fa4coa,Anteiso-C15:0 CoA Anteisopentadecanoyl-CoA | cytosol | 2.3.1.180 | SAG0034_RS20030 or WP_001044784.1 | -
2-methylpropionyl-CoA[acyl-carrier-protein] transferase | acyl carrier protein + isobutyryl-CoA(4-) <=> 2-methylpropionyl-ACP,isobutyryl-ACP + CoA | cytosol | 2.3.1.180 | SAG0034_RS20030 or WP_001044784.1 | -
14-methyl-pentadecanoyl-ACP[acyl-carrier-protein] transferase | 14-methyl-pentadecanoyl-ACP + CoA <=> acyl carrier protein + fa6coa,Iso-C16:0 CoA Isohexadecanoyl-CoA | cytosol | 2.3.1.180 | SAG0034_RS20030 or WP_001044784.1 | -
15-methyl-hexa-decanoyl-ACP[acyl-carrier-protein] transferase | 15-methyl-hexa-decanoyl-ACP + CoA <=> acyl carrier protein + fa11coa, Iso-C17:0 CoA Isoheptadecanoyl-CoA | cytosol | 2.3.1.180 | WP_001044784.1 or SAG0034_RS20030 | -
13-methyl-tetra-decanoyl-ACP[acyl-carrier-protein] transferase | 13-methyl-tetra-decanoyl-ACP + CoA <=> acyl carrier protein + fa3coa,Iso-C15:0 CoA Isopentadecanoyl-CoA | cytosol | 2.3.1.180 | SAG0034_RS20030 or WP_001044784.1 | -
12-methyl-tridecanoyl-ACP[acyl-carrier-protein] transferase | 12-methyl-tridecanoyl-ACP + CoA <=> acyl carrier protein + fa1coa,Iso-C14:0 CoA Isotetradecanoyl-CoA | cytosol | 2.3.1.180 | SAG0034_RS20030 or WP_001044784.1 | -
3-methylbutanoyl-CoA[acyl-carrier-protein] transferase | acyl carrier protein + Isovaleryl-CoA <=> 3-methylbutanoyl-ACP,isovaleryl-ACP + CoA | cytosol | 2.3.1.180 | SAG0034_RS20030 or WP_001044784.1 | -
hexadecanoyl-ACP[acyl-carrier-protein] transferase | CoA + Palmitoyl-ACP (n-C16:0ACP) <=> acyl carrier protein + Palmitoyl-CoA (n-C16:0CoA) | cytosol | 2.3.1.180 | WP_001044784.1 or SAG0034_RS20030 | -
stearyl-ACP[acyl-carrier-protein] transferase | CoA + Octadecanoyl-ACP (n-C18:0ACP) <=> acyl carrier protein + Stearoyl-CoA (n-C18:0CoA) | cytosol | 2.3.1.180 | SAG0034_RS20030 or WP_001044784.1 | -
tetradecanoyl-ACP[acyl-carrier-protein] transferase | CoA + Myristoyl-ACP (n-C14:0ACP) <=> acyl carrier protein + Tetradecanoyl-CoA (n-C14:0CoA) | cytosol | 2.3.1.180 | WP_001044784.1 or SAG0034_RS20030 | -
myristoyl-1-acylglycerol-3-phosphate O-acyltransferase | 1-tetradecanoyl-sn-glycerol 3-phosphate + Tetradecanoyl-CoA (n-C14:0CoA) => CoA + 1,2-ditetradecanoyl-sn-glycerol 3-phosphate | cytosol | 2.3.1.51 | SAG0034_RS14460 | -
CDP-diacylglycerol synthetase (n-C14:0) | CTP + H+ + 1,2-ditetradecanoyl-sn-glycerol 3-phosphate => CDP-1,2-ditetradecanoylglycerol + Diphosphate | cytosol | 2.7.7.41 | SAG0034_RS15440 or WP_000664687.1 | -
Phosphatidylglycerol synthase (n-C14:0) | CDP-1,2-ditetradecanoylglycerol + Glycerol 3-phosphate => CMP + H+ + Phosphatidylglycerophosphate (ditetradecanoyl, n-C14:0) | cytosol | 2.7.8.5 | SAG0034_RS21655 or WP_000239225.1 | -
phosphatidylglycerol phosphate phosphatase (n-C14:0) | H2O + Phosphatidylglycerophosphate (ditetradecanoyl, n-C14:0) => Phosphatidylglycerol (ditetradecanoyl, n-C14:0) + phosphate | cytosol | 3.1.3.27 | SAG0034_RS17330 | -
myristoyl-cardiolipin synthase | 2 Phosphatidylglycerol (ditetradecanoyl, n-C14:0) <=> cardiolipin (tetratetradecanoyl, n-C14:0) + Glycerol | cytosol | 2.7.8.- | SAG0034_RS13880 | -
palmitoyl-cardiolipin synthase | 2 Phosphatidylglycerol (dihexadecanoyl, n-C16:0) <=> cardiolipin (tetrahexadecanoyl, n-C16:0) + Glycerol | cytosol | 2.7.8.- | SAG0034_RS13880 | -
stearoyl-cardiolipin synthase | 2 Phosphatidylglycerol (dioctadecanoyl, n-C18:0) <=> cardiolipin (tetraoctadecanoyl, n-C18:0) + Glycerol | cytosol | 2.7.8.- | SAG0034_RS13880 | -
anteisopentadecanoyl-cardiolipin synthase | 2 Phosphatidylglycerol (12-methyl-tetradecanoyl, anteiso-C15) <=> cardiolipin (12-methyl-tetradecanoyl, anteiso-C15) + Glycerol | cytosol | 2.7.8.- | SAG0034_RS13880 | -
anteisoheptadecanoyl-cardiolipin synthase | 2 Phosphatidylglycerol (14-methyl-hexadecanoyl, anteiso-C17) <=> cardiolipin (14-methyl-hexadecanoyl, anteiso-C17) + Glycerol | cytosol | 2.7.8.- | SAG0034_RS13880 | -
isotetradecanoyl-cardiolipin synthase | 2 Phosphatidylglycerol (12-methyltridecanoyl, iso-C14) <=> cardiolipin (12-methyl-tridecanoyl, iso-C14) + Glycerol | cytosol | 2.7.8.- | SAG0034_RS13880 | -
isopentadecanoyl-cardiolipin synthase | 2 Phosphatidylglycerol (13-methyltetradecanoyl, iso-C15) <=> cardiolipin (13-methyl-tetradecanoyl, iso-C15) + Glycerol | cytosol | 2.7.8.- | SAG0034_RS13880 | -
isohexadecanoyl-cardiolipin synthase | 2 Phosphatidylglycerol (14-methylpentadecanoyl, iso-C16) <=> cardiolipin (14-methyl-pentadecanoyl, iso-C16) + Glycerol | cytosol | 2.7.8.- | SAG0034_RS13880 | -
isoheptadecanoyl-cardiolipin synthase | 2 Phosphatidylglycerol (15-methyl-hexadecanoyl, iso-C17) <=> cardiolipin (15-methyl-hexadecanoyl, iso-C17) + Glycerol | cytosol | 2.7.8.- | SAG0034_RS13880 | -
Glycerol dehydrogenase | Glycerol + NAD+ => glycerone + H+ + NADH | cytosol | 1.1.1.6 | (WP_000862119.1 or QOR44_RS09470 [WP_000210838.1] or SAG0034_RS21305 or SAG0034_RS20625) or (WP_000862119.1 or QOR44_RS09470 [WP_000210838.1] or SAG0034_RS21305 or SAG0034_RS20625) | -
Glycerol Kinase | ATP + Glycerol => ADP + Glycerol 3-phosphate + H+ | cytosol | 2.7.1.30 | SAG0034_RS19465 or WP_000093524.1 | -
glycerol-3-phosphate acyltransferase (C12:0) | Dodecanoyl-ACP (n-C12:0ACP) + Glycerol 3-phosphate => 1-acyl-sn-glycerol 3-phosphate(2-) + acyl carrier protein | cytosol | 2.3.1.15 | WP_001872236.1 or (SAG0034_RS19135 and unknown gene) | -
1-tetradecanoyl-sn-glycerol 3-phosphate O-acyltransferase (n-C12:0) | 1-acyl-sn-glycerol 3-phosphate(2-) + Dodecanoyl-ACP (n-C12:0ACP) => acyl carrier protein + 1,2-didodecanoyl-sn-glycerol 3-phosphate | cytosol | 2.3.1.51 | SAG0034_RS14460 | -
CDP-diacylglycerol synthetase (n-C12:0) | CTP + H+ + 1,2-didodecanoyl-sn-glycerol 3-phosphate => CDP-1,2-didodecanoylglycerol + Diphosphate | cytosol | 2.7.7.41 | SAG0034_RS15440 or WP_000664687.1 | -
Phosphatidylglycerol synthase (n-C12:0) | CDP-1,2-didodecanoylglycerol + Glycerol 3-phosphate => CMP + H+ + Phosphatidylglycerophosphate (didodecanoyl, n-C12:0) | cytosol | 2.7.8.5 | SAG0034_RS21655 or WP_000239225.1 | -
phosphatidylglycerol phosphate phosphatase (n-C14:0) | H2O + Phosphatidylglycerophosphate (didodecanoyl, n-C12:0) => Phosphatidylglycerol (didodecanoyl, n-C12:0) + phosphate | cytosol | 3.1.3.27 | SAG0034_RS17330 | -
glycerol-3-phosphate acyltransferase (C14:0) | Glycerol 3-phosphate + Myristoyl-ACP (n-C14:0ACP) => 1-tetradecanoyl-sn-glycerol 3-phosphate + acyl carrier protein | cytosol | 2.3.1.15 | WP_001872236.1 or (SAG0034_RS19135 and unknown gene) | -
1-tetradecanoyl-sn-glycerol 3-phosphate O-acyltransferase (n-C14:0) | 1-tetradecanoyl-sn-glycerol 3-phosphate + Myristoyl-ACP (n-C14:0ACP) => acyl carrier protein + 1,2-ditetradecanoyl-sn-glycerol 3-phosphate | cytosol | 2.3.1.51 | SAG0034_RS14460 | -
glycerol-3-phosphate acyltransferase (C14:1) | Glycerol 3-phosphate + cis-tetradec-7-enoyl-[acyl-carrier protein] (n-C14:1) => 1-tetradec-7-enoyl-sn-glycerol 3-phosphate + acyl carrier protein | cytosol | 2.3.1.15 | WP_001872236.1 or (SAG0034_RS19135 and unknown gene) | -
1-tetradec-7-enoyl-sn-glycerol 3-phosphate O-acyltransferase (n-C14:1) | 1-tetradec-7-enoyl-sn-glycerol 3-phosphate + cis-tetradec-7-enoyl-[acyl-carrier protein] (n-C14:1) => acyl carrier protein + 1,2-ditetradec-7-enoyl-sn-glycerol 3-phosphate | cytosol | 2.3.1.51 | SAG0034_RS14460 | -
CDP-diacylglycerol synthetase (n-C14:1) | CTP + H+ + 1,2-ditetradec-7-enoyl-sn-glycerol 3-phosphate => CDP-1,2-ditetradec-7-enoylglycerol + Diphosphate | cytosol | 2.7.7.41 | WP_000664687.1 or SAG0034_RS15440 | -
Phosphatidylglycerol synthase (n-C14:1) | CDP-1,2-ditetradec-7-enoylglycerol + Glycerol 3-phosphate => CMP + H+ + Phosphatidylglycerophosphate (ditetradec-7-enoyl, n-C14:1) | cytosol | 2.7.8.5 | WP_000239225.1 or SAG0034_RS21655 | -
phosphatidylglycerol phosphate phosphatase (n-C14:1) | H2O + Phosphatidylglycerophosphate (ditetradec-7-enoyl, n-C14:1) => Phosphatidylglycerol (ditetradec-7-enoyl, n-C14:1) + phosphate | cytosol | 3.1.3.27 | SAG0034_RS17330 | -
glycerol-3-phosphate acyltransferase (C16:0) | Glycerol 3-phosphate + Palmitoyl-ACP (n-C16:0ACP) => 1-hexadecanoyl-sn-glycerol 3-phosphate + acyl carrier protein | cytosol | 2.3.1.15 | WP_001872236.1 or (unknown gene and SAG0034_RS19135) | -
palmitoyl-1-acylglycerol-3-phosphate O-acyltransferase | 1-hexadecanoyl-sn-glycerol 3-phosphate + Palmitoyl-CoA (n-C16:0CoA) => CoA + 1,2-dihexadecanoyl-sn-glycerol 3-phosphate | cytosol | 2.3.1.51 | SAG0034_RS14460 | -
CDP-diacylglycerol synthetase (n-C16:0) | CTP + H+ + 1,2-dihexadecanoyl-sn-glycerol 3-phosphate => CDP-1,2-dihexadecanoylglycerol + Diphosphate | cytosol | 2.7.7.41 | SAG0034_RS15440 or WP_000664687.1 | -
Phosphatidylglycerol synthase (n-C16:0) | CDP-1,2-dihexadecanoylglycerol + Glycerol 3-phosphate => CMP + H+ + Phosphatidylglycerophosphate (dihexadecanoyl, n-C16:0) | cytosol | 2.7.8.5 | SAG0034_RS21655 or WP_000239225.1 | -
phosphatidylglycerol phosphate phosphatase (n-C16:0) | H2O + Phosphatidylglycerophosphate (dihexadecanoyl, n-C16:0) => Phosphatidylglycerol (dihexadecanoyl, n-C16:0) + phosphate | cytosol | 3.1.3.27 | SAG0034_RS17330 | -
1-hexadecanoyl-sn-glycerol 3-phosphate O-acyltransferase (n-C16:0) | 1-hexadecanoyl-sn-glycerol 3-phosphate + Palmitoyl-ACP (n-C16:0ACP) => acyl carrier protein + 1,2-dihexadecanoyl-sn-glycerol 3-phosphate | cytosol | 2.3.1.51 | SAG0034_RS14460 | -
glycerol-3-phosphate acyltransferase (C16:1) | Glycerol 3-phosphate + cis-hexadec-9-enoyl-[acyl-carrier protein] (n-C16:1) => 1-hexadec-9-enoyl-sn-glycerol 3-phosphate + acyl carrier protein | cytosol | 2.3.1.15 | WP_001872236.1 or (unknown gene and SAG0034_RS19135) | -
1-hexadec-7-enoyl-sn-glycerol 3-phosphate O-acyltransferase (n-C16:1) | 1-hexadec-9-enoyl-sn-glycerol 3-phosphate + cis-hexadec-9-enoyl-[acyl-carrier protein] (n-C16:1) => acyl carrier protein + 1,2-dihexadec-9-enoyl-sn-glycerol 3-phosphate | cytosol | 2.3.1.51 | SAG0034_RS14460 | -
CDP-diacylglycerol synthetase (n-C16:1) | CTP + H+ + 1,2-dihexadec-9-enoyl-sn-glycerol 3-phosphate => CDP-1,2-dihexadec-9-enoylglycerol + Diphosphate | cytosol | 2.7.7.41 | WP_000664687.1 or SAG0034_RS15440 | -
Phosphatidylglycerol synthase (n-C16:1) | CDP-1,2-dihexadec-9-enoylglycerol + Glycerol 3-phosphate => CMP + H+ + Phosphatidylglycerophosphate (dihexadec-9-enoyl, n-C16:1) | cytosol | 2.7.8.5 | SAG0034_RS21655 or WP_000239225.1 | -
phosphatidylglycerol phosphate phosphatase (n-C16:1) | H2O + Phosphatidylglycerophosphate (dihexadec-9-enoyl, n-C16:1) => Phosphatidylglycerol (dihexadec-9-enoyl, n-C16:1) + phosphate | cytosol | 3.1.3.27 | SAG0034_RS17330 | -
glycerol-3-phosphate acyltransferase (C18:0) | Glycerol 3-phosphate + Octadecanoyl-ACP (n-C18:0ACP) => 1-octadecanoyl-sn-glycerol 3-phosphate + acyl carrier protein | cytosol | 2.3.1.15 | WP_001872236.1 or (unknown gene and SAG0034_RS19135) | -
stearoyl-1-acylglycerol-3-phosphate O-acyltransferase | 1-octadecanoyl-sn-glycerol 3-phosphate + Stearoyl-CoA (n-C18:0CoA) => CoA + 1,2-dioctadecanoyl-sn-glycerol 3-phosphate | cytosol | 2.3.1.51 | SAG0034_RS14460 | -
CDP-diacylglycerol synthetase (n-C18:0) | CTP + H+ + 1,2-dioctadecanoyl-sn-glycerol 3-phosphate => CDP-1,2-dioctadecanoylglycerol + Diphosphate | cytosol | 2.7.7.41 | SAG0034_RS15440 or WP_000664687.1 | -
Phosphatidylglycerol synthase (n-C18:0) | CDP-1,2-dioctadecanoylglycerol + Glycerol 3-phosphate => CMP + H+ + Phosphatidylglycerophosphate (dioctadecanoyl, n-C18:0) | cytosol | 2.7.8.5 | WP_000239225.1 or SAG0034_RS21655 | -
phosphatidylglycerol phosphate phosphatase (n-C18:0) | H2O + Phosphatidylglycerophosphate (dioctadecanoyl, n-C18:0) => Phosphatidylglycerol (dioctadecanoyl, n-C18:0) + phosphate | cytosol | 3.1.3.27 | SAG0034_RS17330 | -
Phosphatidylserine syntase (n-C18:0) | CDP-1,2-dioctadecanoylglycerol + L-serine => CMP + H+ + phosphatidylserine (dioctadecanoyl, n-C18:0) | cytosol | 2.7.8.8 | - | -
Phosphatidylserine decarboxylase (n-C18:0) | H+ + phosphatidylserine (dioctadecanoyl, n-C18:0) => CO2 + phosphatidylethanolamine (dioctadecanoyl, n-C18:0) | cytosol | 4.1.1.65 | - | -
Phosphatidate phosphatase (n-C18:0) | H2O + 1,2-dioctadecanoyl-sn-glycerol 3-phosphate => 1,2-Diacyl-sn-glycerol (dioctadecanoyl, n-C18:0) + phosphate | cytosol | 3.1.3.4 | - | -
diacylglycerol kinase (n-C18:0) | 1,2-Diacyl-sn-glycerol (dioctadecanoyl, n-C18:0) + ATP => ADP + H+ + 1,2-dioctadecanoyl-sn-glycerol 3-phosphate | cytosol | 2.7.1.107 | WP_000744288.1 or WP_000833759.1 or SAG0034_RS19750 | -
1-octadecanoyl-sn-glycerol 3-phosphate O-acyltransferase (n-C18:0) | 1-octadecanoyl-sn-glycerol 3-phosphate + Octadecanoyl-ACP (n-C18:0ACP) => acyl carrier protein + 1,2-dioctadecanoyl-sn-glycerol 3-phosphate | cytosol | 2.3.1.51 | SAG0034_RS14460 | -
glycerol-3-phosphate acyltransferase (C18:1) | Glycerol 3-phosphate + cis-octadec-11-enoyl-[acyl-carrier protein] (n-C18:1) => 1-octadec-11-enoyl-sn-glycerol 3-phosphate + acyl carrier protein | cytosol | 2.3.1.15 | WP_001872236.1 or (SAG0034_RS19135 and unknown gene) | -
1-octadec-7-enoyl-sn-glycerol 3-phosphate O-acyltransferase (n-C18:1) | 1-octadec-11-enoyl-sn-glycerol 3-phosphate + cis-octadec-11-enoyl-[acyl-carrier protein] (n-C18:1) => acyl carrier protein + 1,2-dioctadec-11-enoyl-sn-glycerol 3-phosphate | cytosol | 2.3.1.51 | SAG0034_RS14460 | -
CDP-diacylglycerol synthetase (n-C18:1) | CTP + H+ + 1,2-dioctadec-11-enoyl-sn-glycerol 3-phosphate => CDP-1,2-dioctadec-11-enoylglycerol + Diphosphate | cytosol | 2.7.7.41 | SAG0034_RS15440 or WP_000664687.1 | -
Phosphatidylglycerol synthase (n-C18:1) | CDP-1,2-dioctadec-11-enoylglycerol + Glycerol 3-phosphate => CMP + H+ + Phosphatidylglycerophosphate (dioctadec-11-enoyl, n-C18:1) | cytosol | 2.7.8.5 | SAG0034_RS21655 or WP_000239225.1 | -
phosphatidylglycerol phosphate phosphatase (n-C18:1) | H2O + Phosphatidylglycerophosphate (dioctadec-11-enoyl, n-C18:1) => Phosphatidylglycerol (dioctadec-11-enoyl, n-C18:1) + phosphate | cytosol | 3.1.3.27 | SAG0034_RS17330 | -
anteisopentadecanoyl-glycerol-3-phosphate O-acyltransferase | fa4coa,Anteiso-C15:0 CoA Anteisopentadecanoyl-CoA + Glycerol 3-phosphate + H+ => 1-anteisopentadecanoyl-sn-glycerol 3-phosphate (12-methyl-tetradecanoyl, anteiso-C15) + CoA | cytosol | 2.3.1.15 | WP_001872236.1 or (unknown gene and SAG0034_RS19135) | -
anteisopentadecanoyl-1-acylglycerol-3-phosphate O-acyltransferase | 1-anteisopentadecanoyl-sn-glycerol 3-phosphate (12-methyl-tetradecanoyl, anteiso-C15) + fa4coa,Anteiso-C15:0 CoA Anteisopentadecanoyl-CoA => CoA + H+ + 1,2-dianteisopentadecanoyl-sn-glycerol 3-phosphate (12-methyl-tetradecanoyl, anteiso-C15) | cytosol | 2.3.1.51 | SAG0034_RS14460 | -
anteisopentadecanoyl-phosphatidate cytidylyltransferase | CTP + H+ + 1,2-dianteisopentadecanoyl-sn-glycerol 3-phosphate (12-methyl-tetradecanoyl, anteiso-C15) => CDP-1,2-dianteisopentadecanoylglycerol (12-methyl-tetradecanoyl, anteiso-C15) + Diphosphate | cytosol | 2.7.7.41 | WP_000664687.1 or SAG0034_RS15440 | -
anteisopentadecanoyl-CDPdiacylglycerolsn-glycerol-3-phosphate 3-phosphatidyltransferase | CDP-1,2-dianteisopentadecanoylglycerol (12-methyl-tetradecanoyl, anteiso-C15) + Glycerol 3-phosphate => CMP + H+ + Phosphatidylglycerophosphate (12-methyl-tetradecanoyl, anteiso-C15) | cytosol | 2.7.8.5 | WP_000239225.1 or SAG0034_RS21655 | -
anteisopentadecanoyl-Phosphatidylglycerophosphate phosphohydrolase | H2O + Phosphatidylglycerophosphate (12-methyl-tetradecanoyl, anteiso-C15) => Phosphatidylglycerol (12-methyl-tetradecanoyl, anteiso-C15) + phosphate | cytosol | 3.1.3.27 | SAG0034_RS17330 | -
anteisoheptadecanoyl-glycerol-3-phosphate O-acyltransferase | fa12coa,Anteiso-C17:0 CoA Anteisoheptadecanoyl-CoA + Glycerol 3-phosphate => 1-anteisoheptadecanoyl-sn-glycerol 3-phosphate (14-methyl-hexadecanoyl, anteiso-C17) + CoA | cytosol | 2.3.1.15 | WP_001872236.1 or (SAG0034_RS19135 and unknown gene) | -
anteisoheptadecanoyl-1-acylglycerol-3-phosphate O-acyltransferase | 1-anteisoheptadecanoyl-sn-glycerol 3-phosphate (14-methyl-hexadecanoyl, anteiso-C17) + fa12coa,Anteiso-C17:0 CoA Anteisoheptadecanoyl-CoA => CoA + 1,2-dianteisoheptadecanoyl-sn-glycerol 3-phosphate (14-methyl-hexadecanoyl, anteiso-C17) | cytosol | 2.3.1.51 | SAG0034_RS14460 | -
anteisoheptadecanoyl-phosphatidate cytidylyltransferase | CTP + H+ + 1,2-dianteisoheptadecanoyl-sn-glycerol 3-phosphate (14-methyl-hexadecanoyl, anteiso-C17) => CDP-1,2-dianteisoheptadecanoylglycerol (14-methyl-hexadecanoyl, anteiso-C17) + Diphosphate | cytosol | 2.7.7.41 | SAG0034_RS15440 or WP_000664687.1 | -
anteisoheptadecanoyl-CDPdiacylglycerolsn-glycerol-3-phosphate 3-phosphatidyltransferase | CDP-1,2-dianteisoheptadecanoylglycerol (14-methyl-hexadecanoyl, anteiso-C17) + Glycerol 3-phosphate => CMP + H+ + Phosphatidylglycerophosphate (14-methyl-hexadecanoyl, anteiso-C17) | cytosol | 2.7.8.5 | WP_000239225.1 or SAG0034_RS21655 | -
anteisoheptadecanoyl-Phosphatidylglycerophosphate phosphohydrolase | H2O + Phosphatidylglycerophosphate (14-methyl-hexadecanoyl, anteiso-C17) => Phosphatidylglycerol (14-methyl-hexadecanoyl, anteiso-C17) + phosphate | cytosol | 3.1.3.27 | SAG0034_RS17330 | -
anteisoheptadecanoyl-CDPdiacylglycerol-serine O-phosphatidyltransferase | CDP-1,2-dianteisoheptadecanoylglycerol (14-methyl-hexadecanoyl, anteiso-C17) + L-serine => CMP + H+ + Phosphatidylserine (14-methyl-hexadecanoyl, anteiso-C17) | cytosol | 2.7.8.8 | - | -
anteisoheptadecanoyl-phosphatidylserine decarboxylase | H+ + Phosphatidylserine (14-methyl-hexadecanoyl, anteiso-C17) => CO2 + Phosphatidylethanolamine (14-methyl-hexadecanoyl, anteiso-C17) | cytosol | 4.1.1.65 | - | -
anteisoheptadecanoyl-phosphatidic acid phosphatase | H2O + 1,2-dianteisoheptadecanoyl-sn-glycerol 3-phosphate (14-methyl-hexadecanoyl, anteiso-C17) => 1,2-Dianteisoheptadecanoyl-sn-glycerol + phosphate | cytosol | 3.1.3.4 | - | -
anteisoheptadecanoyl-UDP-glucosyltransferase (monoglucosyl) | 1,2-Dianteisoheptadecanoyl-sn-glycerol + UDPglucose <=> H+ + Monoglucosyl-1,2 dianteisoheptadecanoylglycerol + UDP | cytosol | - | - | -
anteisoheptadecanoyl-UDP-glucosyltransferase (diglucosyl) | Monoglucosyl-1,2 dianteisoheptadecanoylglycerol + UDPglucose <=> Diglucosyl-1,2 dianteisoheptadecanoylglycerol + H+ + UDP | cytosol | - | - | -
anteisoheptadecanoyl-Diacylglycerol kinase | 1,2-Dianteisoheptadecanoyl-sn-glycerol + ATP => ADP + H+ + 1,2-dianteisoheptadecanoyl-sn-glycerol 3-phosphate (14-methyl-hexadecanoyl, anteiso-C17) | cytosol | 2.7.1.107 | WP_000744288.1 or WP_000833759.1 or SAG0034_RS19750 | -
isotetradecanoyl-glycerol-3-phosphate O-acyltransferase | Glycerol 3-phosphate + H+ + fa1coa,Iso-C14:0 CoA Isotetradecanoyl-CoA => 1-isotetradecanoyl-sn-glycerol 3-phosphate (12-methyl-tridecanoyl, iso-C14) + CoA | cytosol | 2.3.1.15 | WP_001872236.1 or (unknown gene and SAG0034_RS19135) | -
isotetradecanoyl-1-acylglycerol-3-phosphate O-acyltransferase | 1-isotetradecanoyl-sn-glycerol 3-phosphate (12-methyl-tridecanoyl, iso-C14) + fa1coa,Iso-C14:0 CoA Isotetradecanoyl-CoA => CoA + H+ + 1,2-diisotetradecanoyl-sn-glycerol 3-phosphate (12-methyl-tridecanoyl, iso-C14) | cytosol | 2.3.1.51 | SAG0034_RS14460 | -
isotetradecanoyl-phosphatidate cytidylyltransferase | CTP + H+ + 1,2-diisotetradecanoyl-sn-glycerol 3-phosphate (12-methyl-tridecanoyl, iso-C14) => CDP-1,2-diisotetradecanoylglycerol (12-methyl-tridecanoyl, iso-C14) + Diphosphate | cytosol | 2.7.7.41 | SAG0034_RS15440 or WP_000664687.1 | -
isotetradecanoyl-CDPdiacylglycerolsn-glycerol-3-phosphate 3-phosphatidyltransferase | CDP-1,2-diisotetradecanoylglycerol (12-methyl-tridecanoyl, iso-C14) + Glycerol 3-phosphate => CMP + H+ + Phosphatidylglycerophosphate (12-methyltridecanoyl, iso-C14) | cytosol | 2.7.8.5 | SAG0034_RS21655 or WP_000239225.1 | -
isotetradecanoyl-Phosphatidylglycerophosphate phosphohydrolase | H2O + Phosphatidylglycerophosphate (12-methyltridecanoyl, iso-C14) => Phosphatidylglycerol (12-methyltridecanoyl, iso-C14) + phosphate | cytosol | 3.1.3.27 | SAG0034_RS17330 | -
isopentadecanoyl-glycerol-3-phosphate O-acyltransferase | Glycerol 3-phosphate + H+ + fa3coa,Iso-C15:0 CoA Isopentadecanoyl-CoA => 1-isopentadecanoyl-sn-glycerol 3-phosphate (13-methyl-tetradecanoyl, iso-C15) + CoA | cytosol | 2.3.1.15 | WP_001872236.1 or (SAG0034_RS19135 and unknown gene) | -
isopentadecanoyl-1-acylglycerol-3-phosphate O-acyltransferase | 1-isopentadecanoyl-sn-glycerol 3-phosphate (13-methyl-tetradecanoyl, iso-C15) + fa3coa,Iso-C15:0 CoA Isopentadecanoyl-CoA => CoA + H+ + 1,2-diisopentadecanoyl-sn-glycerol 3-phosphate (13-methyl-tetradecanoyl, iso-C15) | cytosol | 2.3.1.51 | SAG0034_RS14460 | -
isopentadecanoyl-phosphatidate cytidylyltransferase | CTP + H+ + 1,2-diisopentadecanoyl-sn-glycerol 3-phosphate (13-methyl-tetradecanoyl, iso-C15) => CDP-1,2-diisopentadecanoylglycerol (13-methyl-tetradecanoyl, iso-C15) + Diphosphate | cytosol | 2.7.7.41 | WP_000664687.1 or SAG0034_RS15440 | -
isopentadecanoyl-CDPdiacylglycerolsn-glycerol-3-phosphate 3-phosphatidyltransferase | CDP-1,2-diisopentadecanoylglycerol (13-methyl-tetradecanoyl, iso-C15) + Glycerol 3-phosphate => CMP + H+ + Phosphatidylglycerophosphate (13-methyltetradecanoyl, iso-C15) | cytosol | 2.7.8.5 | WP_000239225.1 or SAG0034_RS21655 | -
isopentadecanoyl-Phosphatidylglycerophosphate phosphohydrolase | H2O + Phosphatidylglycerophosphate (13-methyltetradecanoyl, iso-C15) => Phosphatidylglycerol (13-methyltetradecanoyl, iso-C15) + phosphate | cytosol | 3.1.3.27 | SAG0034_RS17330 | -
isohexadecanoyl-glycerol-3-phosphate O-acyltransferase | Glycerol 3-phosphate + H+ + fa6coa,Iso-C16:0 CoA Isohexadecanoyl-CoA => 1-isohexadecanoyl-sn-glycerol 3-phosphate (14-methyl-pentadecanoyl, iso-C16) + CoA | cytosol | 2.3.1.15 | WP_001872236.1 or (SAG0034_RS19135 and unknown gene) | -
isohexadecanoyl-1-acylglycerol-3-phosphate O-acyltransferase | 1-isohexadecanoyl-sn-glycerol 3-phosphate (14-methyl-pentadecanoyl, iso-C16) + fa6coa,Iso-C16:0 CoA Isohexadecanoyl-CoA => CoA + H+ + 1,2-diisohexadecanoyl-sn-glycerol 3-phosphate (14-methyl-pentadecanoyl, iso-C16) | cytosol | 2.3.1.51 | SAG0034_RS14460 | -
isohexadecanoyl-phosphatidate cytidylyltransferase | CTP + H+ + 1,2-diisohexadecanoyl-sn-glycerol 3-phosphate (14-methyl-pentadecanoyl, iso-C16) => CDP-1,2-diisohexadecanoylglycerol (14-methyl-pentadecanoyl, iso-C16) + Diphosphate | cytosol | 2.7.7.41 | SAG0034_RS15440 or WP_000664687.1 | -
isohexadecanoyl-CDPdiacylglycerolsn-glycerol-3-phosphate 3-phosphatidyltransferase | CDP-1,2-diisohexadecanoylglycerol (14-methyl-pentadecanoyl, iso-C16) + Glycerol 3-phosphate => CMP + H+ + Phosphatidylglycerophosphate (14-methylpentadecanoyl, iso-C16) | cytosol | 2.7.8.5 | WP_000239225.1 or SAG0034_RS21655 | -
isohexadecanoyl-Phosphatidylglycerophosphate phosphohydrolase | H2O + Phosphatidylglycerophosphate (14-methylpentadecanoyl, iso-C16) => Phosphatidylglycerol (14-methylpentadecanoyl, iso-C16) + phosphate | cytosol | 3.1.3.27 | SAG0034_RS17330 | -
isoheptadecanoyl-glycerol-3-phosphate O-acyltransferase | Glycerol 3-phosphate + fa11coa, Iso-C17:0 CoA Isoheptadecanoyl-CoA => 1-isoheptadecanoyl-sn-glycerol 3-phosphate (15-methyl-hexadecanoyl, iso-C17) + CoA | cytosol | 2.3.1.15 | WP_001872236.1 or (unknown gene and SAG0034_RS19135) | -
isoheptadecanoyl-1-acylglycerol-3-phosphate O-acyltransferase | 1-isoheptadecanoyl-sn-glycerol 3-phosphate (15-methyl-hexadecanoyl, iso-C17) + fa11coa, Iso-C17:0 CoA Isoheptadecanoyl-CoA => CoA + 1,2-diisoheptadecanoyl-sn-glycerol 3-phosphate (15-methyl-hexadecanoyl, iso-C17) | cytosol | 2.3.1.51 | SAG0034_RS14460 | -
isoheptadecanoyl-phosphatidate cytidylyltransferase | CTP + H+ + 1,2-diisoheptadecanoyl-sn-glycerol 3-phosphate (15-methyl-hexadecanoyl, iso-C17) => CDP-1,2-diisoheptadecanoylglycerol (15-methyl-hexadecanoyl, iso-C17) + Diphosphate | cytosol | 2.7.7.41 | SAG0034_RS15440 or WP_000664687.1 | -
isoheptadecanoyl-CDPdiacylglycerolsn-glycerol-3-phosphate 3-phosphatidyltransferase | CDP-1,2-diisoheptadecanoylglycerol (15-methyl-hexadecanoyl, iso-C17) + Glycerol 3-phosphate => CMP + H+ + Phosphatidylglycerophosphate (15-methyl-hexadecanoyl, iso-C17) | cytosol | 2.7.8.5 | SAG0034_RS21655 or WP_000239225.1 | -
isoheptadecanoyl-Phosphatidylglycerophosphate phosphohydrolase | H2O + Phosphatidylglycerophosphate (15-methyl-hexadecanoyl, iso-C17) => Phosphatidylglycerol (15-methyl-hexadecanoyl, iso-C17) + phosphate | cytosol | 3.1.3.27 | SAG0034_RS17330 | -
isoheptadecanoyl-CDPdiacylglycerol-serine O-phosphatidyltransferase | CDP-1,2-diisoheptadecanoylglycerol (15-methyl-hexadecanoyl, iso-C17) + L-serine => CMP + H+ + Phosphatidylserine (15-methyl-hexadecanoyl, iso-C17) | cytosol | 2.7.8.8 | - | -
isoheptadecanoyl-phosphatidylserine decarboxylase | H+ + Phosphatidylserine (15-methyl-hexadecanoyl, iso-C17) => CO2 + Phosphatidylethanolamine (15-methyl-hexadecanoyl, iso-C17) | cytosol | 4.1.1.65 | - | -
isoheptadecanoyl-phosphatidic acid phosphatase | H2O + 1,2-diisoheptadecanoyl-sn-glycerol 3-phosphate (15-methyl-hexadecanoyl, iso-C17) => 1,2-Diisoheptadecanoyl-sn-glycerol + phosphate | cytosol | 3.1.3.4 | - | -
isoheptadecanoyl-Diacylglycerol kinase | 1,2-Diisoheptadecanoyl-sn-glycerol + ATP => ADP + H+ + 1,2-diisoheptadecanoyl-sn-glycerol 3-phosphate (15-methyl-hexadecanoyl, iso-C17) | cytosol | 2.7.1.107 | SAG0034_RS19750 or WP_000833759.1 or WP_000744288.1 | -
glycerol-3-phosphate cytidylyltransferase | CTP + Glycerol 3-phosphate + H+ => CDPglycerol + Diphosphate | cytosol | 2.7.7.39 | - | -
Glycerol-3-Phosphate Dehydrogenase (NAD) | Glycerol 3-phosphate + NAD+ <=> Dihydroxyacetone phosphate + H+ + NADH | cytosol | 1.1.1.94 | SAG0034_RS15180 or SAG0034_RS15180 | -
Alkaline Phosphatase | Dihydroxyacetone phosphate + H2O => glycerone + phosphate | cytosol | 3.1.3.1 | WP_000721263.1 | -
glycerol-3-phosphate dehydrogenase (NADP) | Glycerol 3-phosphate + NADP+ => Dihydroxyacetone phosphate + H+ + NADPH | cytosol | 1.1.1.94 | SAG0034_RS15180 or SAG0034_RS15180 | -
glycerol-3-phosphate dehydrogenase (ubiquinone-8) | Glycerol 3-phosphate + Ubiquinone-8 => Dihydroxyacetone phosphate + Ubiquinol-8 | cytosol | 1.1.99.5 | WP_000166109.1 | -
glycerol 3 phosphate dehydrogenase FAD | FAD + Glycerol 3-phosphate => Dihydroxyacetone phosphate + FADH2 | cytosol | 1.1.5.3 | WP_000166109.1 | -
glycerol 3 phosphate oxidase | Glycerol 3-phosphate + O2 => Dihydroxyacetone phosphate + Hydrogen peroxide | cytosol | 1.1.3.21 | WP_000396088.1 or SAG0034_RS19460 | -
CTP:D-fructose-6-phosphate 1-phosphotransferase | CTP + D-Fructose 6-phosphate <=> CDP + D-Fructose 1,6-bisphosphate + H+ | cytosol | - | SAG0034_RS21530 | -
diacylglycerol kinase (n-C12:0) | 1,2-Diacyl-sn-glycerol (didodecanoyl, n-C12:0) + ATP => ADP + H+ + 1,2-didodecanoyl-sn-glycerol 3-phosphate | cytosol | 2.7.1.107 | WP_000833759.1 or SAG0034_RS19750 or WP_000744288.1 | -
diacylglycerol kinase (n-C14:0) | 1,2-Diacyl-sn-glycerol (ditetradecanoyl, n-C14:0) + ATP => ADP + H+ + 1,2-ditetradecanoyl-sn-glycerol 3-phosphate | cytosol | 2.7.1.107 | SAG0034_RS19750 or WP_000833759.1 or WP_000744288.1 | -
diacylglycerol kinase (n-C14:1) | 1,2-Diacyl-sn-glycerol (ditetradec-7-enoyl, n-C14:1) + ATP => ADP + H+ + 1,2-ditetradec-7-enoyl-sn-glycerol 3-phosphate | cytosol | 2.7.1.107 | WP_000833759.1 or SAG0034_RS19750 or WP_000744288.1 | -
diacylglycerol kinase (n-C16:0) | 1,2-Diacyl-sn-glycerol (dihexadecanoyl, n-C16:0) + ATP => ADP + H+ + 1,2-dihexadecanoyl-sn-glycerol 3-phosphate | cytosol | 2.7.1.107 | WP_000744288.1 or SAG0034_RS19750 or WP_000833759.1 | -
diacylglycerol kinase (n-C16:1) | 1,2-Diacyl-sn-glycerol (dihexadec-9-enoyl, n-C16:1) + ATP => ADP + H+ + 1,2-dihexadec-9-enoyl-sn-glycerol 3-phosphate | cytosol | 2.7.1.107 | WP_000744288.1 or WP_000833759.1 or SAG0034_RS19750 | -
diacylglycerol kinase (n-C18:1) | 1,2-Diacyl-sn-glycerol (dioctadec-11-enoyl, n-C18:1) + ATP => ADP + H+ + 1,2-dioctadec-11-enoyl-sn-glycerol 3-phosphate | cytosol | 2.7.1.107 | WP_000833759.1 or SAG0034_RS19750 or WP_000744288.1 | -
Ethanolamine-Phosphate Cytidylyltransferase | (2-Aminoethyl)phosphonate + CTP + H+ => CMP-2-aminoethylphosphonate + Diphosphate | cytosol | 2.7.7.14 | SAG0034_RS17610 | -
Glycerophosphodiester Phosphodiesterase (Glycerophosphocholine) | sn-Glycero-3-phosphocholine + H2O => Choline + Glycerol 3-phosphate + H+ | cytosol | 3.1.4.2, 3.1.4.46 | SAG0034_RS18645 or WP_000942618.1 | -
Choline dehydrogenase (NADP) | Choline + NADP+ <=> betaine aldehyde + H+ + NADPH | cytosol | - | QOR44_RS07990 [WP_001200719.1] or SAG0034_RS13330 | -
Choline Kinase | ATP + Choline => ADP + choline phosphate(1-) + H+ | cytosol | 2.7.1.32 | SAG0034_RS18785 or WP_000659719.1 | -
Glycerophosphodiester phosphodiesterase (Glycerophosphoethanolamine) | sn-Glycero-3-phosphoethanolamine + H2O => Ethanolamine + Glycerol 3-phosphate + H+ | cytosol | 3.1.4.46 | WP_000942618.1 or SAG0034_RS18645 | -
Glycerophosphodiester phosphodiesterase (Glycerophosphoglycerol) | Glycerophosphoglycerol + H2O => Glycerol 3-phosphate + Glycerol + H+ | cytosol | 3.1.4.46 | SAG0034_RS18645 or WP_000942618.1 | -
anteisopentadecanoyl-Diacylglycerol kinase | 1,2-Dianteisopentadecanoyl-sn-glycerol + ATP => ADP + H+ + 1,2-dianteisopentadecanoyl-sn-glycerol 3-phosphate (12-methyl-tetradecanoyl, anteiso-C15) | cytosol | 2.7.1.107 | WP_000744288.1 or WP_000833759.1 or SAG0034_RS19750 | -
isohexadecanoyl-Diacylglycerol kinase | 1,2-Diisohexadecanoyl-sn-glycerol + ATP => ADP + H+ + 1,2-diisohexadecanoyl-sn-glycerol 3-phosphate (14-methyl-pentadecanoyl, iso-C16) | cytosol | 2.7.1.107 | WP_000833759.1 or SAG0034_RS19750 or WP_000744288.1 | -
isopentadecanoyl-Diacylglycerol kinase | 1,2-Diisopentadecanoyl-sn-glycerol + ATP => ADP + H+ + 1,2-diisopentadecanoyl-sn-glycerol 3-phosphate (13-methyl-tetradecanoyl, iso-C15) | cytosol | 2.7.1.107 | SAG0034_RS19750 or WP_000833759.1 or WP_000744288.1 | -
isotetradecanoyl-Diacylglycerol kinase | 1,2-Diisotetradecanoyl-sn-glycerol + ATP => ADP + H+ + 1,2-diisotetradecanoyl-sn-glycerol 3-phosphate (12-methyl-tridecanoyl, iso-C14) | cytosol | 2.7.1.107 | SAG0034_RS19750 or WP_000833759.1 or WP_000744288.1 | -
Lysolecithin 2,3-acylmutase | 2-Acyl-Sn-Glycero-3-Phosphocholine <=> lysophosphatidylcholine | cytosol | - | SAG0034_RS22430 or glmM [WP_000521427.1] | -
CTP:N-methylethanolamine-phosphate cytidylyltransferase | N-methylethanolaminium phosphate(1-) + CTP + H+ <=> CDP-N-methylethanolamine + Diphosphate | cytosol | - | WP_001868335.1 or SAG0034_RS16685 | -
Phosphoethanolamine Cytidyltransferase | CTP + O-phosphonatoethanaminium(1-) + H+ => CDP-ethanolamine(1-) + Diphosphate | cytosol | 2.7.7.14 | SAG0034_RS17610 | -
Alkyl Acylglycerol Phosphoethanolamine Transferase | 1-alkyl 2-acylglycerol + CDP-ethanolamine(1-) + H+ => 1-alkyl 2-acylglycerol 3-phosphoethanolamine + CMP + H2O | cytosol | - | WP_000480022.1 or SAG0034_RS19390 | -

Genes: SAG0034_RS20030, WP_001044784.1, SAG0034_RS14460, WP_000480022.1, SAG0034_RS19390, WP_000721263.1, QOR44_RS07990, SAG0034_RS13330, SAG0034_RS18785, WP_000659719.1, SAG0034_RS13880, SAG0034_RS21530, WP_000833759.1, SAG0034_RS19750, WP_000744288.1, SAG0034_RS15440, WP_000664687.1, SAG0034_RS17610, WP_001872236.1, SAG0034_RS19135, SAG0034_RS15180, WP_000166109.1, WP_000396088.1, SAG0034_RS19460, WP_000862119.1, QOR44_RS09470, SAG0034_RS21305, SAG0034_RS20625, SAG0034_RS19465, WP_000093524.1, SAG0034_RS18645, WP_000942618.1, SAG0034_RS22430, glmM, WP_001868335.1, SAG0034_RS16685, SAG0034_RS17330, SAG0034_RS21655, WP_000239225.1

Subsystem: Glycerophospholipid metabolism